Reactions with no subsystem in Nostoc punctiforme PCC 73102 (part 2 of 2)
Subsystem of KBase model GCF_000020025.1, a genome-scale metabolic model of Nostoc punctiforme PCC 73102. It holds 226 reactions and 247 genes.

106. 12-methyl-3-hydroxy-tetra-decanoyl-ACP hydro-lyase (rxn05377_c0), EC 4.2.1.0
   12-methyl-3-hydroxy-tetra-decanoyl-ACP -> H2O + 12-methyl-trans-tetra-dec-2-enoyl-ACP  (cytosol)

107. 12-methyl-trans-tetra-dec-2-enoyl-ACP:NAD+ oxidoreductase (A-specific) (rxn05437_c0), EC 1.3.1.0
   NADH + H+ + 12-methyl-trans-tetra-dec-2-enoyl-ACP -> NAD + 12-methyl-tetra-decanoyl-ACP  (cytosol)
   Genes: NPUN_RS27885

108. 12-methyl-tetra-decanoyl-ACP:malonyl-[acyl-carrier-protein] C-acyltransferase (decarboxylating) (rxn05379_c0), EC 2.3.1.0
   Malonyl-acyl-carrierprotein- + 12-methyl-tetra-decanoyl-ACP -> CO2 + ACP + 14-methyl-3-oxo-hexa-decanoyl-ACP  (cytosol)
   Genes: NPUN_RS18395 and NPUN_RS10410 and NPUN_RS10415 and NPUN_RS00515 and NPUN_RS26825 and NPUN_RS10390 and NPUN_RS10545 and NPUN_RS10510 and NPUN_RS23010 and NPUN_RS32295

109. 14-methyl-3-oxo-hexa-decanoyl-ACP:NADP+ oxidoreductase (rxn05380_c0), EC 1.1.1.0
   NADPH + H+ + 14-methyl-3-oxo-hexa-decanoyl-ACP <-> NADP + 14-methyl-3-hydroxy-hexa-decanoyl-ACP  (cytosol)
   Genes: NPUN_RS02370 and NPUN_RS11200 and NPUN_RS11785 and NPUN_RS13515 and NPUN_RS00205 and NPUN_RS17040 and NPUN_RS00750 and NPUN_RS15740 and NPUN_RS09990 and NPUN_RS10050 and NPUN_RS30630 and NPUN_RS06395 and NPUN_RS26910 and NPUN_RS32910 and NPUN_RS03135 and NPUN_RS38190 and NPUN_RS05195

110. 14-methyl-3-hydroxy-hexa-decanoyl-ACP hydro-lyase (rxn05381_c0), EC 4.2.1.0
   14-methyl-3-hydroxy-hexa-decanoyl-ACP -> H2O + 14-methyl-trans-hexa-dec-2-enoyl-ACP  (cytosol)

111. 14-methyl-trans-hexa-dec-2-enoyl-ACP:NADP+ oxidoreductase (A-specific) (rxn05382_c0), EC 1.3.1.0
   NADPH + H+ + 14-methyl-trans-hexa-dec-2-enoyl-ACP -> NADP + 14-methyl-hexa-decanoyl-ACP  (cytosol)
   Genes: NPUN_RS33305

112. 14-methyl-trans-hexa-dec-2-enoyl-ACP:NAD+ oxidoreductase (A-specific) (rxn05438_c0), EC 1.3.1.0
   NADH + H+ + 14-methyl-trans-hexa-dec-2-enoyl-ACP -> NAD + 14-methyl-hexa-decanoyl-ACP  (cytosol)
   Genes: NPUN_RS27885

113. 12-methyl-trans-tetra-dec-2-enoyl-ACP:NADP+ oxidoreductase (A-specific) (rxn05378_c0), EC 1.3.1.0
   NADPH + H+ + 12-methyl-trans-tetra-dec-2-enoyl-ACP -> NADP + 12-methyl-tetra-decanoyl-ACP  (cytosol)
   Genes: NPUN_RS33305

114. 10-methyl-trans-dodec-2-enoyl-ACP:NAD+ oxidoreductase (A-specific) (rxn05436_c0), EC 1.3.1.0
   NADH + H+ + 10-methyl-trans-dodec-2-enoyl-ACP -> NAD + 10-methyl-dodecanoyl-ACP  (cytosol)
   Genes: NPUN_RS27885

115. 8-methyl-trans-dec-2-enoyl-ACP:NADP+ oxidoreductase (A-specific) (rxn05370_c0), EC 1.3.1.0
   NADPH + H+ + 8-methyl-trans-dec-2-enoyl-ACP -> NADP + 8-methyl-decanoyl-ACP  (cytosol)
   Genes: NPUN_RS33305

116. 6-methyl-trans-oct-2-enoyl-ACP:NADP+ oxidoreductase (A-specific) (rxn05366_c0), EC 1.3.1.0
   NADPH + H+ + 6-methyl-trans-oct-2-enoyl-ACP -> NADP + 6-methyl-octanoyl-ACP  (cytosol)
   Genes: NPUN_RS33305

117. 4-methyl-trans-hex-2-enoyl-ACP:NAD+ oxidoreductase (A-specific) (rxn05433_c0), EC 1.3.1.0
   NADH + H+ + 4-methyl-trans-hex-2-enoyl-ACP -> NAD + 4-methyl-hexanoyl-ACP  (cytosol)
   Genes: NPUN_RS27885

118. anteisoheptadecanoyl-lipoteichoic acid synthesis (n=24), linked, N-acetylglucosamine substituted (rxn10311_c0), EC 2.7.8.-
   24 UDP-N-acetylglucosamine + Anteisoheptadecanoyllipoteichoic acid (n=24), linked, unsubstituted <-> 24 UDP + Anteisoheptadecanoyllipoteichoic acid (n=24), linked, N-acetyl-D-glucosamine  (cytosol)
   Genes: NPUN_RS06260

119. citrate hydroxymutase (rxn00973_c0), EC 4.2.1.3
   Citrate <-> Isocitrate  (cytosol)
   Genes: NPUN_RS09725
   KEGG R01324

120. DNA replication (rxn13783_c0)
   -> DNA replication  (cytosol)
   Genes: NPUN_RS15335 and NPUN_RS34050 and NPUN_RS32380 and NPUN_RS32700 and NPUN_RS00015 and NPUN_RS32400 and NPUN_RS09335 and NPUN_RS23075 and NPUN_RS30070 and NPUN_RS37415 and NPUN_RS15330 and NPUN_RS36170 and NPUN_RS20810 and NPUN_RS05135 and NPUN_RS18115 and NPUN_RS01575 and NPUN_RS02180 and NPUN_RS33335 and NPUN_RS25385 and NPUN_RS28755 and NPUN_RS24725 and NPUN_RS00140 and NPUN_RS00185 and NPUN_RS08900 and NPUN_RS20780 and NPUN_RS24920 and NPUN_RS29670 and NPUN_RS24610 and NPUN_RS00915 and NPUN_RS29060

121. rxn12008 (rxn12008_c0), EC 2.5.1.-
   Isopentenyldiphosphate + all-trans-Heptaprenyl diphosphate -> PPi + H+ + Farnesylfarnesylgeraniol  (cytosol)
   Genes: NPUN_RS09300
   KEGG R05611

122. (E)-octaprenyl-diphosphate:isopentenyl-diphosphate octaprenyltranstransferase (rxn05028_c0), EC 2.5.1.-, 2.5.1.84, 2.5.1.85
   Isopentenyldiphosphate + Farnesylfarnesylgeraniol -> PPi + H+ + Solanesyl diphosphate  (cytosol)
   Genes: NPUN_RS09300
   KEGG R07267

123. aminopeptidase (rxn12637_c0), EC 3.4.13.18
   H2O + gly-asp-L <-> Glycine + L-Aspartate  (cytosol)
   Genes: (NPUN_RS18820 and NPUN_RS25265) or NPUN_RS00505 or (NPUN_RS01165 and NPUN_RS04625) or (NPUN_RS01165 and NPUN_RS04625)

124. Gly-Phe aminopeptidase (rxn12846_c0), EC 3.4.11.2
   H2O + Gly-Phe <-> Glycine + L-Phenylalanine  (cytosol)
   Genes: (NPUN_RS18820 and NPUN_RS25265) or NPUN_RS00505 or (NPUN_RS01165 and NPUN_RS04625) or (NPUN_RS01165 and NPUN_RS04625)

125. aminopeptidase (rxn12641_c0), EC 3.4.13.18
   H2O + L-alanylglycine <-> Glycine + L-Alanine  (cytosol)
   Genes: (NPUN_RS18820 and NPUN_RS25265) or NPUN_RS00505 or (NPUN_RS01165 and NPUN_RS04625) or (NPUN_RS01165 and NPUN_RS04625)

126. Gly-Try aminopeptidase (rxn12847_c0), EC 3.4.11.2
   H2O + Gly-Tyr <-> Glycine + L-Tyrosine  (cytosol)
   Genes: (NPUN_RS18820 and NPUN_RS25265) or NPUN_RS00505 or (NPUN_RS01165 and NPUN_RS04625) or (NPUN_RS01165 and NPUN_RS04625)

127. aminopeptidase (rxn12646_c0), EC 3.4.13.18
   H2O + Gly-Gln <-> Glycine + L-Glutamine  (cytosol)
   Genes: (NPUN_RS25265 and NPUN_RS18820) or NPUN_RS00505 or (NPUN_RS01165 and NPUN_RS04625) or (NPUN_RS01165 and NPUN_RS04625)

128. Gly-Cys aminopeptidase (rxn12844_c0), EC 3.4.11.2
   H2O + Gly-Cys <-> Glycine + L-Cysteine  (cytosol)
   Genes: (NPUN_RS25265 and NPUN_RS18820) or NPUN_RS00505 or (NPUN_RS01165 and NPUN_RS04625) or (NPUN_RS01165 and NPUN_RS04625)

129. methionyl aminopeptidase (rxn12634_c0)
   H2O + gly-glu-L <-> L-Glutamate + Glycine  (cytosol)
   Genes: (NPUN_RS18820 and NPUN_RS25265) or NPUN_RS00505 or (NPUN_RS01165 and NPUN_RS04625) or (NPUN_RS01165 and NPUN_RS04625)

130. 10-Formyltetrahydrofolate:L-glutamate ligase (ADP-forming) (rxn01210_c0), EC 6.3.2.12, 6.3.2.17
   ATP + L-Glutamate + 10-Formyltetrahydrofolate -> ADP + Phosphate + H+ + 10-Formyl-THF-L-glutamate  (cytosol)
   Genes: NPUN_RS25300
   KEGG R01654

131. methionyl aminopeptidase (rxn12640_c0)
   H2O + ala-L-glu-L <-> L-Glutamate + L-Alanine  (cytosol)
   Genes: (NPUN_RS25265 and NPUN_RS18820) or NPUN_RS00505 or (NPUN_RS01165 and NPUN_RS04625) or (NPUN_RS01165 and NPUN_RS04625)

132. 4-Hydroxy-L-glutamate:2-oxoglutarate aminotransferase (rxn02339_c0), EC 2.6.1.23
   2-Oxoglutarate + 4-Hydroxy-L-glutamate <-> L-Glutamate + 4-Hydroxy-2-oxoglutarate  (cytosol)
   Genes: NPUN_RS02975 and NPUN_RS20005 and NPUN_RS00985
   KEGG R03266

133. gamma-glutamyltranspeptidase family protein (rxn02792_c0), EC 2.3.2.2
   L-Glutamate + H+ + L-3-Cyanoalanine -> H2O + CO2 + gamma-Glutamyl-3-aminopropiononitrile  (cytosol)
   Genes: NPUN_RS13455

134. Hydrogenobyrinate  <=> Hydrogenobyrinate a,c diamide (rxn11544_c0)
   H2O + 2 ATP + 2 L-Glutamine + Hydrogenobyrinate <-> 2 ADP + PPi + 2 L-Glutamate + H+ + Hydrogenobyrinate diamide  (cytosol)
   Genes: NPUN_RS07315 and NPUN_RS29095 and NPUN_RS35420

135. methionyl aminopeptidase (rxn12644_c0)
   H2O + ala-L-Thr-L <-> L-Alanine + L-Threonine  (cytosol)
   Genes: (NPUN_RS25265 and NPUN_RS18820) or NPUN_RS00505 or (NPUN_RS01165 and NPUN_RS04625) or (NPUN_RS01165 and NPUN_RS04625)

136. aminopeptidase (rxn12639_c0), EC 3.4.13.18
   H2O + Ala-Gln <-> L-Alanine + L-Glutamine  (cytosol)
   Genes: (NPUN_RS25265 and NPUN_RS18820) or NPUN_RS00505 or (NPUN_RS01165 and NPUN_RS04625) or (NPUN_RS01165 and NPUN_RS04625)

137. aminopeptidase (rxn12633_c0), EC 3.4.13.18
   H2O + ala-L-asp-L <-> L-Alanine + L-Aspartate  (cytosol)
   Genes: (NPUN_RS25265 and NPUN_RS18820) or NPUN_RS00505 or (NPUN_RS01165 and NPUN_RS04625) or (NPUN_RS01165 and NPUN_RS04625)

138. aminopeptidase (rxn12642_c0), EC 3.4.13.18
   H2O + Ala-His <-> L-Alanine + L-Histidine  (cytosol)
   Genes: (NPUN_RS18820 and NPUN_RS25265) or NPUN_RS00505 or (NPUN_RS01165 and NPUN_RS04625) or (NPUN_RS01165 and NPUN_RS04625)

139. methionyl aminopeptidase (rxn12636_c0)
   H2O + H+ + met-L-ala-L <-> L-Alanine + L-Methionine  (cytosol)
   Genes: (NPUN_RS18820 and NPUN_RS25265) or NPUN_RS00505 or (NPUN_RS01165 and NPUN_RS04625) or (NPUN_RS01165 and NPUN_RS04625)

140. aminopeptidase (rxn12635_c0), EC 3.4.13.18
   H2O + Gly-Met <-> Glycine + L-Methionine  (cytosol)
   Genes: (NPUN_RS25265 and NPUN_RS18820) or NPUN_RS00505 or (NPUN_RS01165 and NPUN_RS04625) or (NPUN_RS01165 and NPUN_RS04625)

141. Gly-Leu aminopeptidase (rxn12845_c0), EC 3.4.11.2
   H2O + Gly-Leu <-> Glycine + L-Leucine  (cytosol)
   Genes: (NPUN_RS18820 and NPUN_RS25265) or NPUN_RS00505 or (NPUN_RS01165 and NPUN_RS04625) or (NPUN_RS01165 and NPUN_RS04625)

142. methionyl aminopeptidase (rxn12645_c0)
   H2O + gly-asn-L <-> Glycine + L-Asparagine  (cytosol)
   Genes: (NPUN_RS25265 and NPUN_RS18820) or NPUN_RS00505 or (NPUN_RS01165 and NPUN_RS04625) or (NPUN_RS01165 and NPUN_RS04625)

143. 14-methyl-trans-pentadec-2-enoyl-ACP:NADP+ oxidoreductase (A-specific) (rxn05432_c0), EC 1.3.1.0
   NADPH + H+ + 14-methyl-trans-pentadec-2-enoyl-ACP -> NADP + 14-methyl-pentadecanoyl-ACP  (cytosol)
   Genes: NPUN_RS33305

144. 10-methyl-trans-undec-2-enoyl-ACP:NADP+ oxidoreductase (A-specific) (rxn05424_c0), EC 1.3.1.0
   NADPH + H+ + 10-methyl-trans-undec-2-enoyl-ACP -> NADP + 10-methyl-undecanoyl-ACP  (cytosol)
   Genes: NPUN_RS33305

145. 10-methyl-undecanoyl-ACP:malonyl-[acyl-carrier-protein] C-acyltransferase (decarboxylating) (rxn05425_c0), EC 2.3.1.0
   Malonyl-acyl-carrierprotein- + 10-methyl-undecanoyl-ACP -> CO2 + ACP + 12-methyl-3-oxo-tridecanoyl-ACP  (cytosol)
   Genes: NPUN_RS18395 and NPUN_RS10410 and NPUN_RS10415 and NPUN_RS00515 and NPUN_RS32295 and NPUN_RS26825 and NPUN_RS10390 and NPUN_RS10510 and NPUN_RS23010 and NPUN_RS10545

146. 12-methyl-3-oxo-tridecanoyl-ACP:NADP+ oxidoreductase (rxn05426_c0), EC 1.1.1.0
   NADPH + H+ + 12-methyl-3-oxo-tridecanoyl-ACP <-> NADP + 12-methyl-3-hydroxy-tridecanoyl-ACP  (cytosol)
   Genes: NPUN_RS11200 and NPUN_RS11785 and NPUN_RS00750 and NPUN_RS17040 and NPUN_RS13515 and NPUN_RS00205 and NPUN_RS15740 and NPUN_RS09990 and NPUN_RS10050 and NPUN_RS30630 and NPUN_RS32910 and NPUN_RS26910 and NPUN_RS02370 and NPUN_RS06395 and NPUN_RS03135 and NPUN_RS38190 and NPUN_RS05195

147. 2-Acetolactate carboxy-lyase (rxn02113_c0), EC 4.1.1.5
   H+ + ALCTT -> CO2 + ACTN  (cytosol)
   Genes: NPUN_RS30615
   KEGG R02947

148. NAD kinase (dTTP) (rxn10060_c0), EC 2.7.1.23
   NAD + TTP <-> NADP + H+ + dTDP  (cytosol)
   Genes: NPUN_RS28440 and NPUN_RS21000

149. palmitoyl-lipoteichoic acid synthesis (n=24), linked, N-acetylglucosamine substituted (rxn10307_c0), EC 2.7.8.-
   24 UDP-N-acetylglucosamine + Palmitoyllipoteichoic acid (n=24), linked, unsubstituted <-> 24 UDP + Palmitoyllipoteichoic acid (n=24), linked, N-acetyl-D-glucosamine  (cytosol)
   Genes: NPUN_RS06260

150. methionyl aminopeptidase (rxn12638_c0)
   H2O + gly-pro-L -> Glycine + L-Proline  (cytosol)
   Genes: (NPUN_RS18820 and NPUN_RS25265) or NPUN_RS00505 or (NPUN_RS01165 and NPUN_RS04625) or (NPUN_RS01165 and NPUN_RS04625)

151. (S)-2-methylbutanoyl-CoA:oxygen 2,3-oxidoreductase (rxn02268_c0), EC 1.3.99.2
   O2 + 2 2-Methylbutyryl-CoA -> 2 H2O + 2 Tiglyl-CoA  (cytosol)
   Genes: NPUN_RS29980

152. FACOAL150(anteiso) (rxn05248_c0), EC 6.2.1.3
   ATP + CoA + fa4 -> PPi + AMP + fa4coa  (cytosol)
   Genes: NPUN_RS23195 and NPUN_RS10760 and NPUN_RS32575 and NPUN_RS10485 and NPUN_RS17005 and NPUN_RS17375 and NPUN_RS10400

153. 8-methyl-trans-non-2-enoyl-ACP:NADP+ oxidoreductase (A-specific) (rxn05420_c0), EC 1.3.1.0
   NADPH + H+ + 8-methyl-trans-non-2-enoyl-ACP -> NADP + 8-methyl-nonanoyl-ACP  (cytosol)
   Genes: NPUN_RS33305

154. 8-methyl-nonanoyl-ACP:malonyl-[acyl-carrier-protein] C-acyltransferase (decarboxylating) (rxn05421_c0), EC 2.3.1.0
   Malonyl-acyl-carrierprotein- + 8-methyl-nonanoyl-ACP -> CO2 + ACP + 10-methyl-3-oxo-undecanoyl-ACP  (cytosol)
   Genes: NPUN_RS18395 and NPUN_RS10410 and NPUN_RS10415 and NPUN_RS00515 and NPUN_RS32295 and NPUN_RS26825 and NPUN_RS10390 and NPUN_RS10510 and NPUN_RS23010 and NPUN_RS10545

155. 10-methyl-3-oxo-undecanoyl-ACP:NADP+ oxidoreductase (rxn05422_c0), EC 1.1.1.0
   NADPH + H+ + 10-methyl-3-oxo-undecanoyl-ACP <-> NADP + 10-methyl-3-hydroxy-undecanoyl-ACP  (cytosol)
   Genes: NPUN_RS11200 and NPUN_RS11785 and NPUN_RS00750 and NPUN_RS17040 and NPUN_RS13515 and NPUN_RS00205 and NPUN_RS15740 and NPUN_RS09990 and NPUN_RS10050 and NPUN_RS30630 and NPUN_RS32910 and NPUN_RS26910 and NPUN_RS02370 and NPUN_RS06395 and NPUN_RS03135 and NPUN_RS38190 and NPUN_RS05195

156. 6-methyl-trans-hept-2-enoyl-ACP:NADP+ oxidoreductase (A-specific) (rxn05416_c0), EC 1.3.1.0
   NADPH + H+ + 6-methyl-trans-hept-2-enoyl-ACP -> NADP + 6-methyl-heptanoyl-ACP  (cytosol)
   Genes: NPUN_RS33305

157. 6-methyl-heptanoyl-ACP:malonyl-[acyl-carrier-protein] C-acyltransferase (decarboxylating) (rxn05417_c0), EC 2.3.1.0
   Malonyl-acyl-carrierprotein- + 6-methyl-heptanoyl-ACP -> CO2 + ACP + 8-methyl-3-oxo-nonanoyl-ACP  (cytosol)
   Genes: NPUN_RS18395 and NPUN_RS10410 and NPUN_RS10415 and NPUN_RS00515 and NPUN_RS26825 and NPUN_RS10390 and NPUN_RS10545 and NPUN_RS10510 and NPUN_RS23010 and NPUN_RS32295

158. 8-methyl-3-oxo-nonanoyl-ACP:NADP+ oxidoreductase (rxn05418_c0), EC 1.1.1.0
   NADPH + H+ + 8-methyl-3-oxo-nonanoyl-ACP <-> NADP + 8-methyl-3-hydroxy-nonanoyl-ACP  (cytosol)
   Genes: NPUN_RS11200 and NPUN_RS11785 and NPUN_RS26910 and NPUN_RS13515 and NPUN_RS00205 and NPUN_RS17040 and NPUN_RS00750 and NPUN_RS15740 and NPUN_RS09990 and NPUN_RS10050 and NPUN_RS30630 and NPUN_RS06395 and NPUN_RS32910 and NPUN_RS02370 and NPUN_RS03135 and NPUN_RS38190 and NPUN_RS05195

159. anteisopentadecanoyl-lipoteichoic acid synthesis (n=24), linked, N-acetylglucosamine substituted (rxn10314_c0), EC 2.7.8.-
   24 UDP-N-acetylglucosamine + Anteisopentadecanoyllipoteichoic acid (n=24), linked, unsubstituted <-> 24 UDP + Anteisopentadecanoyllipoteichoic acid (n=24), linked, N-acetyl-D-glucosamine  (cytosol)
   Genes: NPUN_RS06260

160. NCAIR synthetase and NCAIR mutase (rxn05229_c0)
   ATP + H2CO3 + AIR -> ADP + Phosphate + H+ + 5'-Phosphoribosyl-4-carboxy-5-aminoimidazole  (cytosol)
   Genes: NPUN_RS20550 and NPUN_RS26660

161. FMN-dependent monooxygenase (hexanesulfonate) (rxn10067_c0)
   O2 + FMNH2 + hexanesulfonate -> H2O + FMN + H+ + Sulfite + hexanal  (cytosol)
   Genes: NPUN_RS29780 and NPUN_RS03165 and NPUN_RS09415

162. sulphite reductase (rxn05902_c0), EC 1.8.7.1
   3 H2O + H2S + 3 Oxidizedferredoxin <-> 6 H+ + Sulfite + 3 Reducedferredoxin  (cytosol)
   Genes: NPUN_RS04155

163. pyruvate ferredoxin oxidoreductase (rxn05938_c0), EC 1.2.7.1
   CO2 + Acetyl-CoA + H+ + Reducedferredoxin <-> CoA + Pyruvate + Oxidizedferredoxin  (cytosol)
   Genes: NPUN_RS20850

164. 2-Acetolactate pyruvate-lyase (carboxylating) (rxn02185_c0), EC 2.2.1.6
   TPP + ALCTT <-> Pyruvate + 2-Hydroxyethyl-ThPP  (cytosol)
   Genes: NPUN_RS09570 and NPUN_RS08810
   KEGG R03050

165. (S)-2-Aceto-2-hydroxybutanoate pyruvate-lyase (carboxylating) (rxn03194_c0), EC 2.2.1.6
   2-Oxobutyrate + 2-Hydroxyethyl-ThPP <-> TPP + 2-Aceto-2-hydroxybutanoate  (cytosol)
   Genes: NPUN_RS09570 and NPUN_RS08810
   KEGG R04673

166. 14-methyl-trans-pentadec-2-enoyl-ACP:NAD+ oxidoreductase (A-specific) (rxn05450_c0), EC 1.3.1.0
   NADH + H+ + 14-methyl-trans-pentadec-2-enoyl-ACP -> NAD + 14-methyl-pentadecanoyl-ACP  (cytosol)
   Genes: NPUN_RS27885

167. 4-amino-5-hydroxymethyl-2-methylpyrimidine synthetase (rxn09997_c0)
   H2O + AIR <-> 0.5 O2 + Phosphate + H+ + Glycolaldehyde + Toxopyrimidine  (cytosol)
   Genes: NPUN_RS18695

168. Acetyl-CoA:carbon-dioxide ligase (ADP-forming) (rxn06673_c0), EC 6.4.1.2
   Acetyl-CoA + Carboxybiotin-carboxyl-carrier protein -> Malonyl-CoA + Holo-[carboxylase]  (cytosol)
   Genes: NPUN_RS08685 and NPUN_RS14245
   KEGG R04386

169. 10-methyl-trans-undec-2-enoyl-ACP:NAD+ oxidoreductase (A-specific) (rxn05448_c0), EC 1.3.1.0
   NADH + H+ + 10-methyl-trans-undec-2-enoyl-ACP -> NAD + 10-methyl-undecanoyl-ACP  (cytosol)
   Genes: NPUN_RS27885

170. 6-methyl-trans-hept-2-enoyl-ACP:NAD+ oxidoreductase (A-specific) (rxn05446_c0), EC 1.3.1.0
   NADH + H+ + 6-methyl-trans-hept-2-enoyl-ACP -> NAD + 6-methyl-heptanoyl-ACP  (cytosol)
   Genes: NPUN_RS27885

171. guanylate kinase (GMP:dATP) (rxn09562_c0)
   H+ + dATP + GMP <-> GDP + dADP  (cytosol)
   Genes: NPUN_RS19535

172. RNA transcription (rxn13784_c0)
   -> RNA transcription  (cytosol)
   Genes: NPUN_RS29245 and NPUN_RS32385 and NPUN_RS08045 and NPUN_RS06785 and NPUN_RS29495 and NPUN_RS35235 and NPUN_RS22045 and NPUN_RS25205 and NPUN_RS16690 and NPUN_RS06280 and NPUN_RS08985 and NPUN_RS33845

173. Ferrocytochrome-c:oxygen oxidoreductase (rxn00058_c0), EC 1.7.2.1, 1.9.3.1
   O2 + 4 H+ + 4 Cytochrome c2+ <-> 2 H2O + 4 Cytochrome c3+  (cytosol)
   Genes: (NPUN_RS27990 and NPUN_RS01720 and NPUN_RS09075 and NPUN_RS17895) or (NPUN_RS09070 and NPUN_RS17890 and NPUN_RS01725 and NPUN_RS27995) or (NPUN_RS17885 and NPUN_RS01730 and NPUN_RS28000 and NPUN_RS09065)
   KEGG R00081

174. aldehyde dehydrogenase (aminoacetaldehyde, NAD) (rxn05735_c0)
   H2O + NAD + Aminoacetaldehyde -> NADH + Glycine + 2 H+  (cytosol)
   Genes: NPUN_RS16590 and NPUN_RS04265

175. aminopeptidase (rxn12643_c0), EC 3.4.13.18
   H2O + Ala-Leu -> L-Alanine + L-Leucine  (cytosol)
   Genes: (NPUN_RS25265 and NPUN_RS18820) or NPUN_RS00505 or (NPUN_RS01165 and NPUN_RS04625) or (NPUN_RS01165 and NPUN_RS04625)

176. FACOAL170(anteiso) (rxn05251_c0), EC 6.2.1.3
   ATP + CoA + fa12 -> PPi + AMP + fa12coa  (cytosol)
   Genes: NPUN_RS23195 and NPUN_RS10760 and NPUN_RS32575 and NPUN_RS10485 and NPUN_RS17005 and NPUN_RS17375 and NPUN_RS10400

177. 2-octaprenyl-6-methoxyphenol hydroxylase (rxn12224_c0)
   O2 + 2-Octaprenyl-6-methoxyphenol -> H2O + 2-Octaprenyl-6-methoxy-1,4-benzoquinone  (cytosol)
   Genes: NPUN_RS28585

178. Protein biosynthesis (rxn13782_c0)
   -> Protein biosynthesis  (cytosol)
   Genes: NPUN_RS04275 and NPUN_RS22080 and NPUN_RS19555 and NPUN_RS26315 and NPUN_RS22055 and NPUN_RS22020 and NPUN_RS22130 and NPUN_RS20220 and NPUN_RS19615 and NPUN_RS24960 and NPUN_RS29645 and NPUN_RS22120 and NPUN_RS27420 and NPUN_RS30990 and NPUN_RS06670 and NPUN_RS22085 and NPUN_RS22105 and NPUN_RS02860 and NPUN_RS19935 and NPUN_RS08315 and NPUN_RS07500 and NPUN_RS25625 and NPUN_RS22150 and NPUN_RS22110 and NPUN_RS22140 and NPUN_RS28120 and NPUN_RS22040 and NPUN_RS14545 and NPUN_RS22160 and NPUN_RS29610 and NPUN_RS20355 and NPUN_RS24965 and NPUN_RS25195 and NPUN_RS22095 and NPUN_RS05535 and NPUN_RS17495 and NPUN_RS14400 and NPUN_RS23645 and NPUN_RS20975 and NPUN_RS22025 and NPUN_RS29660 and NPUN_RS17830 and NPUN_RS22125 and NPUN_RS18450 and NPUN_RS28175 and NPUN_RS22115 and NPUN_RS04435 and NPUN_RS04770 and NPUN_RS22075 and NPUN_RS11850 and NPUN_RS29635 and NPUN_RS30995 and NPUN_RS22145 and NPUN_RS03660 and NPUN_RS20240 and NPUN_RS19635 and NPUN_RS24975 and NPUN_RS20370 and NPUN_RS00475 and NPUN_RS30155 and NPUN_RS29640 and NPUN_RS22050 and NPUN_RS22100 and NPUN_RS22030 and NPUN_RS22090 and NPUN_RS08735 and NPUN_RS04895 and NPUN_RS22135 and NPUN_RS21805 and NPUN_RS22155 and NPUN_RS06900 and NPUN_RS19620

179. Octodecanoyl-ACP:NADP+ oxidoreductase (A-specific) (rxn05463_c0), EC 1.3.1.0
   NADPH + H+ + trans-Octodec-2-enoyl-ACP -> NADP + Octodecanoyl-ACP  (cytosol)
   Genes: NPUN_RS33305

180. 4-methyl-trans-pent-2-enoyl-ACP:NADP+ oxidoreductase (A-specific) (rxn05412_c0), EC 1.3.1.0
   NADPH + H+ + 4-methyl-trans-pent-2-enoyl-ACP -> NADP + 4-methyl-pentanoyl-ACP  (cytosol)
   Genes: NPUN_RS33305

181. 4-methyl-pentanoyl-ACP:malonyl-[acyl-carrier-protein] C-acyltransferase (decarboxylating) (rxn05413_c0), EC 2.3.1.0
   Malonyl-acyl-carrierprotein- + 4-methyl-pentanoyl-ACP -> CO2 + ACP + 6-methyl-3-oxo-heptanoyl-ACP  (cytosol)
   Genes: NPUN_RS18395 and NPUN_RS10410 and NPUN_RS10415 and NPUN_RS00515 and NPUN_RS32295 and NPUN_RS26825 and NPUN_RS10390 and NPUN_RS10510 and NPUN_RS23010 and NPUN_RS10545

182. 6-methyl-3-oxo-heptanoyl-ACP:NADP+ oxidoreductase (rxn05414_c0), EC 1.1.1.0
   NADPH + H+ + 6-methyl-3-oxo-heptanoyl-ACP <-> NADP + 6-methyl-3-hydroxy-heptanoyl-ACP  (cytosol)
   Genes: NPUN_RS11200 and NPUN_RS11785 and NPUN_RS26910 and NPUN_RS13515 and NPUN_RS00205 and NPUN_RS17040 and NPUN_RS00750 and NPUN_RS15740 and NPUN_RS09990 and NPUN_RS10050 and NPUN_RS30630 and NPUN_RS06395 and NPUN_RS32910 and NPUN_RS02370 and NPUN_RS03135 and NPUN_RS38190 and NPUN_RS05195

183. 12-methyl-trans-tridec-2-enoyl-ACP:NADP+ oxidoreductase (A-specific) (rxn05428_c0), EC 1.3.1.0
   NADPH + H+ + 12-methyl-trans-tridec-2-enoyl-ACP -> NADP + 12-methyl-tridecanoyl-ACP  (cytosol)
   Genes: NPUN_RS33305

184. 12-methyl-tridecanoyl-ACP:malonyl-[acyl-carrier-protein] C-acyltransferase (decarboxylating) (rxn05429_c0), EC 2.3.1.0
   Malonyl-acyl-carrierprotein- + 12-methyl-tridecanoyl-ACP -> CO2 + ACP + 14-methyl-3-oxo-pentadecanoyl-ACP  (cytosol)
   Genes: NPUN_RS18395 and NPUN_RS10410 and NPUN_RS10415 and NPUN_RS00515 and NPUN_RS32295 and NPUN_RS26825 and NPUN_RS10390 and NPUN_RS10510 and NPUN_RS23010 and NPUN_RS10545

185. 14-methyl-3-oxo-pentadecanoyl-ACP:NADP+ oxidoreductase (rxn05430_c0), EC 1.1.1.0
   NADPH + H+ + 14-methyl-3-oxo-pentadecanoyl-ACP <-> NADP + 14-methyl-3-hydroxy-pentadecanoyl-ACP  (cytosol)
   Genes: NPUN_RS11200 and NPUN_RS11785 and NPUN_RS00750 and NPUN_RS17040 and NPUN_RS00205 and NPUN_RS13515 and NPUN_RS15740 and NPUN_RS09990 and NPUN_RS10050 and NPUN_RS30630 and NPUN_RS32910 and NPUN_RS26910 and NPUN_RS02370 and NPUN_RS06395 and NPUN_RS03135 and NPUN_RS38190 and NPUN_RS05195

186. Adenosine 3',5'-bisphosphate 3'-phosphohydrolase (rxn00137_c0), EC 3.1.3.7
   H2O + Adenosine 3-5-bisphosphate -> Phosphate + AMP  (cytosol)
   Genes: NPUN_RS11955
   KEGG R00188

187. FMNH2-dependent monooxygenase (butanesulfonate) (rxn08470_c0), EC 1.14.14.5
   O2 + FMNH2 + butanesulfonate -> H2O + FMN + H+ + Sulfite + Butanal  (cytosol)
   Genes: NPUN_RS29780 and NPUN_RS03165 and NPUN_RS09415

188. acyl-CoA dehydrogenase (decanoyl-CoA) (rxn10012_c0)
   NADH + H+ + (2E)-Decenoyl-CoA -> NAD + Decanoyl-CoA  (cytosol)
   Genes: NPUN_RS29980

189. ATP:D-fructose 6-phosphotransferase (rxn00547_c0), EC 2.7.1.1, 2.7.1.4
   ATP + D-Fructose <-> ADP + H+ + D-fructose-6-phosphate  (cytosol)
   Genes: NPUN_RS21410
   KEGG R00760

190. D-mannose-6-phosphate aldose-ketose-isomerase (rxn00559_c0), EC 5.3.1.8
   D-mannose-6-phosphate <-> D-fructose-6-phosphate  (cytosol)
   Genes: NPUN_RS00685 and NPUN_RS19605 and NPUN_RS22740
   KEGG R00772

191. D-glucose-6-phosphate aldose-ketose-isomerase (rxn00558_c0), EC 5.3.1.9
   D-glucose-6-phosphate <-> D-fructose-6-phosphate  (cytosol)
   Genes: NPUN_RS19830 and NPUN_RS05405
   KEGG R00771

192. teichuronic acid (n=45), unlinked, GalNAc-GlcA repeated (rxn09996_c0)
   45 UDPglucuronate + 45 UDP-N-acetyl-D-galactosamine <-> 45 UDP + 45 UMP + teichuronic acid (GlcA + GalNac, 45 repeating unit)  (cytosol)
   Genes: NPUN_RS29605

193. 2-Acetolactate methylmutase (rxn02187_c0), EC 5.4.99.3
   ALCTT <-> 2-Oxo-3-hydroxyisovalerate  (cytosol)
   Genes: NPUN_RS18295
   KEGG R03052

194. 3-Oxooctodecanoyl-ACP:malonyl-[acyl-carrier-protein] C-acyltransferase (decarboxylating) (rxn05460_c0), EC 2.3.1.0
   hexadecanoyl-acp + Malonyl-acyl-carrierprotein- -> CO2 + ACP + 3-Oxooctodecanoyl-ACP  (cytosol)
   Genes: NPUN_RS18395 and NPUN_RS10410 and NPUN_RS10415 and NPUN_RS00515 and NPUN_RS26825 and NPUN_RS10390 and NPUN_RS10545 and NPUN_RS10510 and NPUN_RS23010 and NPUN_RS32295

195. 3-Hydroxyoctodecanoyl-ACP:NADP+ oxidoreductase (rxn05461_c0), EC 1.1.1.0
   NADPH + H+ + 3-Oxooctodecanoyl-ACP <-> NADP + 3-Hydroxyoctodecanoyl-ACP  (cytosol)
   Genes: NPUN_RS11200 and NPUN_RS11785 and NPUN_RS00750 and NPUN_RS17040 and NPUN_RS13515 and NPUN_RS00205 and NPUN_RS15740 and NPUN_RS09990 and NPUN_RS10050 and NPUN_RS30630 and NPUN_RS32910 and NPUN_RS26910 and NPUN_RS02370 and NPUN_RS06395 and NPUN_RS03135 and NPUN_RS38190 and NPUN_RS05195

196. isopentadecanoyl-lipoteichoic acid synthesis (n=24), linked, N-acetylglucosamine substituted (rxn10313_c0), EC 2.7.8.-
   24 UDP-N-acetylglucosamine + Isopentadecanoyllipoteichoic acid (n=24), linked, unsubstituted <-> 24 UDP + Isopentadecanoyllipoteichoic acid (n=24), linked, N-acetyl-D-glucosamine  (cytosol)
   Genes: NPUN_RS06260

197. rxn04132 (rxn04132_c0)
   H2O + 5-Hydroxyisourate -> CO2 + H+ + (R)-Allantoin  (cytosol)
   KEGG R06063

198. isoheptadecanoyl-lipoteichoic acid synthesis (n=24), linked, N-acetylglucosamine substituted (rxn10310_c0), EC 2.7.8.-
   24 UDP-N-acetylglucosamine + Isoheptadecanoyllipoteichoic acid (n=24), linked, unsubstituted <-> 24 UDP + Isoheptadecanoyllipoteichoic acid (n=24), linked, N-acetyl-D-glucosamine  (cytosol)
   Genes: NPUN_RS06260

199. FACOAL140(ISO) (rxn05247_c0), EC 6.2.1.3
   ATP + CoA + fa1 -> PPi + AMP + fa1coa  (cytosol)
   Genes: NPUN_RS23195 and NPUN_RS10760 and NPUN_RS32575 and NPUN_RS10485 and NPUN_RS17005 and NPUN_RS17375 and NPUN_RS10400

200. 4-methyl-trans-pent-2-enoyl-ACP:NAD+ oxidoreductase (A-specific) (rxn05445_c0), EC 1.3.1.0
   NADH + H+ + 4-methyl-trans-pent-2-enoyl-ACP -> NAD + 4-methyl-pentanoyl-ACP  (cytosol)
   Genes: NPUN_RS27885

201. 12-methyl-trans-tridec-2-enoyl-ACP:NAD+ oxidoreductase (A-specific) (rxn05449_c0), EC 1.3.1.0
   NADH + H+ + 12-methyl-trans-tridec-2-enoyl-ACP -> NAD + 12-methyl-tridecanoyl-ACP  (cytosol)
   Genes: NPUN_RS27885

202. Glycerone phosphate phosphohydrolase (alkaline optimum) (rxn00743_c0), EC 3.1.3.1, 3.1.3.2
   H2O + Glycerone-phosphate -> Phosphate + Glycerone  (cytosol)
   Genes: NPUN_RS10775 and NPUN_RS01825 and NPUN_RS37620 and NPUN_RS01395 and NPUN_RS17075 and NPUN_RS37865
   KEGG R01010

203. glycerol-3-phosphate: acyl-coa acyltransferase (16:0) (rxn10202_c0), EC 2.3.1.15
   H+ + Glycerol-3-phosphate + Palmitoyl-CoA -> CoA + 1-hexadecanoyl-sn-glycerol 3-phosphate  (cytosol)
   Genes: NPUN_RS00510 and NPUN_RS21545

204. palmitoyl-1-acylglycerol-3-phosphate O-acyltransferase (rxn10211_c0), EC 2.3.1.51
   Palmitoyl-CoA + 1-hexadecanoyl-sn-glycerol 3-phosphate -> CoA + 1,2-dihexadecanoyl-sn-glycerol 3-phosphate  (cytosol)
   Genes: NPUN_RS00525 and NPUN_RS25730 and NPUN_RS19770 and NPUN_RS21770 and NPUN_RS00480

205. 4a-hydroxytetrahydrobiopterin hydro-lyase (rxn03236_c0), EC 4.2.1.96
   4a-Hydroxytetrahydrobiopterin <-> H2O + Dihydrobiopterin  (cytosol)
   Genes: NPUN_RS22990
   KEGG R04734

206. FACOAL170(ISO) (rxn05252_c0), EC 6.2.1.3
   ATP + CoA + fa11 -> PPi + AMP + fa11coa  (cytosol)
   Genes: NPUN_RS23195 and NPUN_RS10760 and NPUN_RS32575 and NPUN_RS10485 and NPUN_RS17005 and NPUN_RS17375 and NPUN_RS10400

207. stearoyl-lipoteichoic acid synthesis (n=24), linked, N-acetylglucosamine substituted (rxn10309_c0), EC 2.7.8.-
   24 UDP-N-acetylglucosamine + Stearoyllipoteichoic acid (n=24), linked, unsubstituted <-> 24 UDP + Stearoyllipoteichoic acid (n=24), linked, N-acetyl-D-glucosamine  (cytosol)
   Genes: NPUN_RS06260

208. FACOAL150(ISO) (rxn05249_c0), EC 6.2.1.3
   ATP + CoA + fa3 -> PPi + AMP + fa3coa  (cytosol)
   Genes: NPUN_RS23195 and NPUN_RS10760 and NPUN_RS32575 and NPUN_RS10485 and NPUN_RS17005 and NPUN_RS17375 and NPUN_RS10400

209. Dihydrolipoamide:NAD+ oxidoreductase (rxn01241_c0), EC 1.8.1.4
   NAD + Dihydrolipoamide <-> NADH + H+ + Lipoamide  (cytosol)
   Genes: NPUN_RS21095 or NPUN_RS21095
   KEGG R01698

210. isohexadecanoyl-lipoteichoic acid synthesis (n=24), linked, N-acetylglucosamine substituted (rxn10315_c0), EC 2.7.8.-
   24 UDP-N-acetylglucosamine + Isohexadecanoyllipoteichoic acid (n=24), linked, unsubstituted <-> 24 UDP + Isohexadecanoyllipoteichoic acid (n=24), linked, N-acetyl-D-glucosamine  (cytosol)
   Genes: NPUN_RS06260

211. 8-methyl-trans-non-2-enoyl-ACP:NAD+ oxidoreductase (A-specific) (rxn05447_c0), EC 1.3.1.0
   NADH + H+ + 8-methyl-trans-non-2-enoyl-ACP -> NAD + 8-methyl-nonanoyl-ACP  (cytosol)
   Genes: NPUN_RS27885

212. 1,4-alpha-glucan-branching enzyme (rxn05740_c0)
   Phosphate + Glycogen <-> Glucose-1-phosphate + glycogen(n-1)  (cytosol)
   Genes: NPUN_RS25900

213. acyl-CoA dehydrogenase (dodecanoyl-CoA) (rxn10013_c0)
   NADH + H+ + (2E)-Dodecenoyl-CoA -> NAD + Lauroyl-CoA  (cytosol)
   Genes: NPUN_RS29980

214. rxn04133 (rxn04133_c0)
   H2O + 5-Hydroxyisourate -> CO2 + H+ + Allantoin  (cytosol)
   KEGG R06064

215. Allantoin amidohydrolase (rxn01748_c0), EC 3.5.2.5
   H2O + Allantoin <-> Allantoate  (cytosol)
   Genes: NPUN_RS28360
   KEGG R02424

216. Acetamide amidohydrolase (rxn00231_c0), EC 3.5.1.4
   H2O + Acetamide -> NH3 + Acetate  (cytosol)
   Genes: NPUN_RS28255
   KEGG R00321

217. myristoyl-lipoteichoic acid synthesis (n=24), linked, N-acetylglucosamine substituted (rxn10308_c0), EC 2.7.8.-
   24 UDP-N-acetylglucosamine + Myristoyllipoteichoic acid (n=24), linked, unsubstituted <-> 24 UDP + Myristoyllipoteichoic acid (n=24), linked, N-acetyl-D-glucosamine  (cytosol)
   Genes: NPUN_RS06260

218. trans-Octodec-2-enoyl-ACP:NAD+ oxidoreductase (A-specific) (rxn05464_c0), EC 1.3.1.0
   NADH + H+ + trans-Octodec-2-enoyl-ACP -> NAD + Octodecanoyl-ACP  (cytosol)
   Genes: NPUN_RS27885

219. isotetradecanoyl-lipoteichoic acid synthesis (n=24), linked, N-acetylglucosamine substituted (rxn10312_c0), EC 2.7.8.-
   24 UDP-N-acetylglucosamine + Isotetradecanoyllipoteichoic acid (n=24), linked, unsubstituted <-> 24 UDP + Isotetradecanoyllipoteichoic acid (n=24), linked, N-acetyl-D-glucosamine  (cytosol)
   Genes: NPUN_RS06260

220. stearoyl-cardiolipin synthase (rxn10336_c0)
   2 Phosphatidylglycerol dioctadecanoyl -> Glycerol + Stearoylcardiolipin (B. subtilis)  (cytosol)

221. 2-octaprenylphenol hydroxylase (rxn12225_c0)
   O2 + 2 2-Octaprenylphenol -> 2 2-Octaprenyl-6-hydroxyphenol  (cytosol)

222. 2-Deoxyuridine,2-oxoglutarate:oxygen oxidoreductase (2'-hydroxylating) (rxn01369_c0), EC 1.14.11.3
   CO2 + Succinate + Uridine -> O2 + 2-Oxoglutarate + Deoxyuridine  (cytosol)
   KEGG R01879

223. peptide-methionine:thioredoxin-disulfide S-oxidoreductase (rxn07438_c0), EC 1.8.4.12
   H2O + trdox + Peptide-L-methionine <-> trdrd + Peptide-L-methionine (R)-S-oxide  (cytosol)
   Genes: NPUN_RS09365
   KEGG R07607

224. hydrogen peroxide reductase (thioredoxin) (rxn09296_c0), EC 1.11.1.-
   H2O2 + trdrd -> 2 H2O + trdox  (cytosol)
   Genes: NPUN_RS28265 and NPUN_RS11780 and NPUN_RS27200 and NPUN_RS31750 and NPUN_RS20010

225. Spermidine synthase (rxn13085_c0)
   S-Adenosyl-L-methionine + Putrescine -> CO2 + 5-Methylthioadenosine + Spermidine  (cytosol)

226. S-Adenosyl-L-methionine hydrolase (rxn00125_c0), EC 3.3.1.2
   H+ + 5-Methylthioadenosine + L-Homoserine -> H2O + S-Adenosyl-L-methionine  (cytosol)
   KEGG R00175